A KEGG organism pathway
Organism: Mycolicibacterium senegalense (Prokaryotes > Bacteria > Actinomycetota > Mycolicibacterium) (part 2 of 2)
Projected from a reference pathway through KEGG orthologs, so not all of it need apply to this organism.

## Reaction sequence 14
6. 2-Succinylbenzoyl-CoA => 1,4-Dihydroxy-2-naphthoyl-CoA. 2-Succinylbenzoyl-CoA <=> 1,4-Dihydroxy-2-naphthoyl-CoA + H2O (R07263, EC 4.1.3.36). Catalysed by naphthoate synthase: K3U95_05060.
7. 1,4-Dihydroxy-2-naphthoyl-CoA => 1,4-Dihydroxy-2-naphthoate. 1,4-Dihydroxy-2-naphthoyl-CoA + H2O <=> 1,4-Dihydroxy-2-naphthoate + CoA (R07262, EC 3.1.2.28). Catalysed by 1,4-dihydroxy-2-naphthoyl-CoA hydrolase: K3U95_13965.
8. 1,4-Dihydroxy-2-naphthoate + all-trans-Polyprenyl diphosphate => Demethylmenaquinol. all-trans-Polyprenyl diphosphate + 1,4-Dihydroxy-2-naphthoate <=> Demethylmenaquinol + Diphosphate + CO2 (R10757, EC 2.5.1.74). Catalysed by 1,4-dihydroxy-2-naphthoate polyprenyltransferase: K3U95_04965.
9. Demethylmenaquinol => Menaquinol. Demethylmenaquinol + S-Adenosyl-L-methionine <=> Menaquinol + S-Adenosyl-L-homocysteine (R09736, EC 2.1.1.163). Catalysed by demethylmenaquinone methyltransferase / 2-methoxy-6-polyprenyl-1,4-benzoquinol methylase: K3U95_05165.

## Reaction sequence 15 (genes listed for only part of it)
1. GTP => 2,5-Diamino-6-(5-phospho-D-ribosylamino)pyrimidin-4(3H)-one. Reaction R00425 (K3U95_02740, K3U95_11665), as in step 1 of reaction sequence 13.
2. 2,5-Diamino-6-(5-phospho-D-ribosylamino)pyrimidin-4(3H)-one => Dihydroneopterin phosphate. Reaction R11072. No gene is listed for this step.
3. Dihydroneopterin phosphate => 7,8-Dihydroneopterin. Reaction R04621. No gene is listed for this step.
4. 7,8-Dihydroneopterin => 6-(Hydroxymethyl)-7,8-dihydropterin. 7,8-Dihydroneopterin <=> Glycolaldehyde + 6-(Hydroxymethyl)-7,8-dihydropterin (R03504, EC 4.1.2.25). Catalysed by 7,8-dihydroneopterin aldolase/epimerase/oxygenase: folB (K3U95_26000).
5. 6-(Hydroxymethyl)-7,8-dihydropterin => 6-Hydroxymethyl-7,8-dihydropterin diphosphate. ATP + 6-(Hydroxymethyl)-7,8-dihydropterin <=> AMP + 6-Hydroxymethyl-7,8-dihydropterin diphosphate (R03503, EC 2.7.6.3). Catalysed by 2-amino-4-hydroxy-6-hydroxymethyldihydropteridine diphosphokinase: folK (K3U95_25995).
6. From the product of step 4: 6-(Hydroxymethyl)-7,8-dihydropterin => Dihydropteroate. 6-(Hydroxymethyl)-7,8-dihydropterin + 4-Aminobenzoate <=> Dihydropteroate + H2O (R03066, EC 2.5.1.15). Catalysed by dihydropteroate synthase: folP (K3U95_21210), folP (K3U95_26005).
7. From the product of step 5: 6-Hydroxymethyl-7,8-dihydropterin diphosphate => Dihydropteroate. 6-Hydroxymethyl-7,8-dihydropterin diphosphate + 4-Aminobenzoate <=> Diphosphate + Dihydropteroate (R03067, EC 2.5.1.15). Catalysed by dihydropteroate synthase: folP.
8. Dihydropteroate => Dihydrofolate. ATP + Dihydropteroate + L-Glutamate <=> ADP + Orthophosphate + Dihydrofolate (R02237, EC 6.3.2.12, 6.3.2.17). Catalysed by dihydrofolate synthase / folylpolyglutamate synthase: K3U95_10305.
9. Dihydrofolate <=> Tetrahydrofolate. Tetrahydrofolate + NAD+ <=> Dihydrofolate + NADH + H+ (R00936, EC 1.5.1.3). Catalysed by dihydrofolate reductase: K3U95_17265. Alternatively: Tetrahydrofolate + NADP+ <=> Dihydrofolate + NADPH + H+ (R00939, EC 1.5.1.3). Catalysed by dihydrofolate reductase: K3U95_17265.

## Reaction sequence 16
1. L-Glutamine => Carbamoyl phosphate. 2 ATP + L-Glutamine + HCO3- + H2O <=> 2 ADP + Orthophosphate + L-Glutamate + Carbamoyl phosphate (R00575, EC 6.3.5.5). Catalysed by carbamoyl-phosphate synthase large subunit: carB (K3U95_11525); carbamoyl-phosphate synthase small subunit: carA (K3U95_11520).
2. Carbamoyl phosphate => N-Carbamoyl-L-aspartate. Carbamoyl phosphate + L-Aspartate <=> Orthophosphate + N-Carbamoyl-L-aspartate (R01397, EC 2.1.3.2). Catalysed by aspartate carbamoyltransferase catalytic subunit: K3U95_11505.
3. N-Carbamoyl-L-aspartate => (S)-Dihydroorotate. (S)-Dihydroorotate + H2O <=> N-Carbamoyl-L-aspartate (R01993, EC 3.5.2.3). Catalysed by dihydroorotase: K3U95_11510.
4. (S)-Dihydroorotate => Orotate. (S)-Dihydroorotate + Quinone <=> Orotate + Hydroquinone (R01868, EC 1.3.5.2). Catalysed by dihydroorotate dehydrogenase: K3U95_15280.
5. Orotate + 5-Phospho-alpha-D-ribose 1-diphosphate => Orotidine 5'-phosphate. Orotidine 5'-phosphate + Diphosphate <=> Orotate + 5-Phospho-alpha-D-ribose 1-diphosphate (R01870, EC 2.4.2.10). Catalysed by orotate phosphoribosyltransferase: K3U95_27995.
6. Orotidine 5'-phosphate => UMP. Orotidine 5'-phosphate <=> UMP + CO2 (R00965, EC 4.1.1.23). Catalysed by orotidine-5'-phosphate decarboxylase: pyrF (K3U95_11530).

## Reaction sequence 17 (genes listed for only part of it)
1. Sulfur-carrier protein => Adenylyl-[sulfur-carrier protein]. Reaction R07459. No gene is listed for this step.
2. Adenylyl-[sulfur-carrier protein] => Thiocarboxy-[sulfur-carrier protein]. Reaction R07461. No gene is listed for this step.
3. New starting compound: Glycine => Iminoglycine. Glycine + Oxygen <=> Iminoglycine + Hydrogen peroxide (R07463, EC 1.4.3.19). Catalysed by glycine oxidase: thiO (K3U95_03835).
4. 1-Deoxy-D-xylulose 5-phosphate + Iminoglycine + Thiocarboxy-[sulfur-carrier protein] => 2-[(2R,5Z)-2-Carboxy-4-methylthiazol-5(2H)-ylidene]ethyl phosphate. 1-Deoxy-D-xylulose 5-phosphate + Iminoglycine + Thiocarboxy-[sulfur-carrier protein] <=> 2-[(2R,5Z)-2-Carboxy-4-methylthiazol-5(2H)-ylidene]ethyl phosphate + Sulfur-carrier protein + 2 H2O (R10247, EC 2.8.1.10). Catalysed by thiazole synthase: K3U95_03845.
5. 2-[(2R,5Z)-2-Carboxy-4-methylthiazol-5(2H)-ylidene]ethyl phosphate => 2-(2-Carboxy-4-methylthiazol-5-yl)ethyl phosphate. Reaction R09977. No gene is listed for this step.
6. New starting compound: Aminoimidazole ribotide => 4-Amino-2-methyl-5-(phosphooxymethyl)pyrimidine. Aminoimidazole ribotide + S-Adenosyl-L-methionine <=> 4-Amino-2-methyl-5-(phosphooxymethyl)pyrimidine + 5'-Deoxyadenosine + L-Methionine + Formate + CO (R03472, EC 4.1.99.17). Catalysed by phosphomethylpyrimidine synthase: thiC (K3U95_04035).
7. 4-Amino-2-methyl-5-(phosphooxymethyl)pyrimidine => 4-Amino-5-hydroxymethyl-2-methylpyrimidine diphosphate. ATP + 4-Amino-2-methyl-5-(phosphooxymethyl)pyrimidine <=> ADP + 4-Amino-5-hydroxymethyl-2-methylpyrimidine diphosphate (R04509, EC 2.7.4.7). Catalysed by hydroxymethylpyrimidine/phosphomethylpyrimidine kinase: thiD (K3U95_04030).
8. 4-Amino-5-hydroxymethyl-2-methylpyrimidine diphosphate + 2-(2-Carboxy-4-methylthiazol-5-yl)ethyl phosphate => Thiamin monophosphate. 4-Amino-5-hydroxymethyl-2-methylpyrimidine diphosphate + 2-(2-Carboxy-4-methylthiazol-5-yl)ethyl phosphate <=> Thiamin monophosphate + Diphosphate + CO2 (R10712, EC 2.5.1.3). Catalysed by thiamine-phosphate pyrophosphorylase: thiE (K3U95_03830).
9. Thiamin monophosphate => Thiamin diphosphate. ATP + Thiamin monophosphate <=> ADP + Thiamin diphosphate (R00617, EC 2.7.4.16). Catalysed by thiamine-monophosphate kinase: K3U95_18235.

## Reaction sequence 18 (genes listed for only part of it)
1. GTP => (8S)-3',8-Cyclo-7,8-dihydroguanosine 5'-triphosphate. GTP + S-Adenosyl-L-methionine + Reduced acceptor <=> (8S)-3',8-Cyclo-7,8-dihydroguanosine 5'-triphosphate + 5'-Deoxyadenosine + L-Methionine + Acceptor (R09394, EC 4.1.99.22). Catalysed by GTP 3',8-cyclase: moaA (K3U95_24000).
2. (8S)-3',8-Cyclo-7,8-dihydroguanosine 5'-triphosphate => Precursor Z. (8S)-3',8-Cyclo-7,8-dihydroguanosine 5'-triphosphate + H2O <=> Precursor Z + Diphosphate (R11372, EC 4.6.1.17). Catalysed by cyclic pyranopterin monophosphate synthase: moaC (K3U95_24025).
3. Precursor Z => Molybdopterin. Precursor Z + 2 Thiocarboxy-[sulfur-carrier protein] <=> Molybdopterin + 2 Sulfur-carrier protein (R09395, EC 2.8.1.12). Catalysed by molybdopterin synthase catalytic subunit: K3U95_24015.
4. Molybdopterin => Adenylated molybdopterin. Reaction R09726. No gene is listed for this step.
5. Adenylated molybdopterin => Molybdoenzyme molybdenum cofactor. Adenylated molybdopterin + Molybdate <=> Molybdoenzyme molybdenum cofactor + AMP + H2O (R09735, EC 2.10.1.1). Catalysed by molybdopterin molybdotransferase: K3U95_04255, K3U95_22845.

## Reaction sequence 19 (genes listed for only part of it)
1. Tetrahydrofolate => 5,10-Methylenetetrahydrofolate. 5,10-Methylenetetrahydrofolate + Glycine + H2O <=> Tetrahydrofolate + L-Serine (R00945, EC 2.1.2.1). Catalysed by glycine hydroxymethyltransferase: K3U95_21925.
2. 5,10-Methylenetetrahydrofolate <=> 5,10-Methenyltetrahydrofolate. 5,10-Methylenetetrahydrofolate + NADP+ <=> 5,10-Methenyltetrahydrofolate + NADPH (R01220, EC 1.5.1.5). Catalysed by methylenetetrahydrofolate dehydrogenase (NADP+) / methenyltetrahydrofolate cyclohydrolase: K3U95_02075, K3U95_07770.
3. 5,10-Methenyltetrahydrofolate <=> 10-Formyltetrahydrofolate. 5,10-Methenyltetrahydrofolate + H2O <=> 10-Formyltetrahydrofolate + H+ (R01655, EC 3.5.4.9). Catalysed by methylenetetrahydrofolate dehydrogenase (NADP+) / methenyltetrahydrofolate cyclohydrolase: K3U95_02075, K3U95_07770.
4. 10-Formyltetrahydrofolate => Tetrahydrofolate. Reaction R00943. No gene is listed for this step.

## Further reactions
- Cobalt-sirohydrochlorin => Cobalt-factor III. Cobalt-sirohydrochlorin + S-Adenosyl-L-methionine <=> Cobalt-factor III + S-Adenosyl-L-homocysteine (R05808, EC 2.1.1.151). Catalysed by precorrin-2 C20-methyltransferase / precorrin-3B C17-methyltransferase: K3U95_14915.
- Cobalt-precorrin 4 => Cobalt-precorrin 5A. Cobalt-precorrin 4 + S-Adenosyl-L-methionine <=> Cobalt-precorrin 5A + S-Adenosyl-L-homocysteine (R05810, EC 2.1.1.271). Catalysed by precorrin-4/cobalt-precorrin-4 C11-methyltransferase: cobM.
- Cobalt-precorrin 6 => Cobalt-dihydro-precorrin 6. Cobalt-precorrin 6 + NADH + H+ <=> Cobalt-dihydro-precorrin 6 + NAD+ (R05812, EC 1.3.1.106). Catalysed by precorrin-6A/cobalt-precorrin-6A reductase: K3U95_14935.
- Cobalt-dihydro-precorrin 6 => Cobalt-precorrin 7. Cobalt-dihydro-precorrin 6 + S-Adenosyl-L-methionine <=> Cobalt-precorrin 7 + S-Adenosyl-L-homocysteine + CO2 (R07774, EC 2.1.1.196). Catalysed by precorrin-6B C5,15-methyltransferase / cobalt-precorrin-6B C5,C15-methyltransferase: K3U95_14945.
- Cobalt-precorrin 7 => Cobalt-precorrin 8. Cobalt-precorrin 7 + S-Adenosyl-L-methionine <=> Cobalt-precorrin 8 + S-Adenosyl-L-homocysteine (R07775, EC 2.1.1.289). Catalysed by precorrin-6B C5,15-methyltransferase / cobalt-precorrin-6B C5,C15-methyltransferase: K3U95_14945.
- Cobalt-precorrin 8 <=> Cobyrinate (R05814, EC 5.4.99.60). Catalysed by precorrin-8X/cobalt-precorrin-8 methylmutase: K3U95_14910.
- Cobyrinate => Cob(II)yrinate a,c diamide. Cobyrinate + 2 L-Glutamine + 2 ATP + 2 H2O <=> Cob(II)yrinate a,c diamide + 2 L-Glutamate + 2 ADP + 2 Orthophosphate (R05815, EC 6.3.5.11). Catalysed by cobyrinic acid a,c-diamide synthase: K3U95_17510.
- 3-Ketoglutaryl-[acp] methyl ester => 3-Hydroxyglutaryl-[acp] methyl ester. 3-Ketoglutaryl-[acp] methyl ester + NADPH + H+ <=> 3-Hydroxyglutaryl-[acp] methyl ester + NADP+ (R10116, EC 1.1.1.100). Catalysed by 3-oxoacyl-[acyl-carrier protein] reductase: fabG (K3U95_01205), K3U95_01550, K3U95_07445, K3U95_09130, K3U95_09200, K3U95_16215, fabG (K3U95_19245), K3U95_19915, K3U95_25360.
- 3-Ketopimeloyl-[acp] methyl ester => 3-Hydroxypimeloyl-[acp] methyl ester. 3-Ketopimeloyl-[acp] methyl ester + NADPH + H+ <=> 3-Hydroxypimeloyl-[acp] methyl ester + NADP+ (R10120, EC 1.1.1.100). Catalysed by 3-oxoacyl-[acyl-carrier protein] reductase: fabG, K3U95_01550, K3U95_07445, K3U95_09130, K3U95_09200, K3U95_16215, K3U95_19915, K3U95_25360.
- 2-Methoxy-6-all-trans-polyprenyl-1,4-benzoquinol => 5-Methoxy-2-methyl-3-(all-trans-polyprenyl)benzene-1,4-diol. S-Adenosyl-L-methionine + 2-Methoxy-6-all-trans-polyprenyl-1,4-benzoquinol <=> S-Adenosyl-L-homocysteine + 5-Methoxy-2-methyl-3-(all-trans-polyprenyl)benzene-1,4-diol (R09737, EC 2.1.1.201). Catalysed by demethylmenaquinone methyltransferase / 2-methoxy-6-polyprenyl-1,4-benzoquinol methylase: K3U95_05165.
- D-Fructose 6-phosphate => D-Mannose 6-phosphate. D-Mannose 6-phosphate <=> D-Fructose 6-phosphate (R00772, EC 5.3.1.8). Catalysed by mannose-6-phosphate isomerase: manA (K3U95_20410).
- D-Mannose 1-phosphate => GDP-mannose. GTP + D-Mannose 1-phosphate <=> Diphosphate + GDP-mannose (R00885, EC 2.7.7.13). Catalysed by mannose-1-phosphate guanylyltransferase: K3U95_20460.
- D-Glucose 1-phosphate => UDP-glucose. UTP + D-Glucose 1-phosphate <=> Diphosphate + UDP-glucose (R00289, EC 2.7.7.9). Catalysed by UTP--glucose-1-phosphate uridylyltransferase: K3U95_22850, K3U95_26830.
- UDP-glucose => UDP-glucuronate. UDP-glucose + H2O + 2 NAD+ <=> UDP-glucuronate + 2 NADH + 2 H+ (R00286, EC 1.1.1.22). Catalysed by UDPglucose 6-dehydrogenase: K3U95_03280, K3U95_20695.
- 2-Oxo-3-hydroxy-4-phosphobutanoate <=> O-Phospho-4-hydroxy-L-threonine. O-Phospho-4-hydroxy-L-threonine + 2-Oxoglutarate <=> 2-Oxo-3-hydroxy-4-phosphobutanoate + L-Glutamate (R05085, EC 2.6.1.52). Catalysed by phosphoserine aminotransferase: serC (K3U95_23935).
- Pyridoxine phosphate => Pyridoxal phosphate. Pyridoxine phosphate + Oxygen <=> Hydrogen peroxide + Pyridoxal phosphate (R00278, EC 1.4.3.5). Catalysed by pyridoxamine 5'-phosphate oxidase: pdxH (K3U95_23885).
- (2S)-2-Phospholactate => (2S)-Lactyl-2-diphospho-5'-guanosine. (2S)-2-Phospholactate + GTP <=> (2S)-Lactyl-2-diphospho-5'-guanosine + Diphosphate (R09397, EC 2.7.7.68). Catalysed by 2-phospho-L-lactate/phosphoenolpyruvate guanylyltransferase: cofC (K3U95_18265).
- (2S)-Lactyl-2-diphospho-5'-guanosine + 7,8-Didemethyl-8-hydroxy-5-deazariboflavin => Coenzyme F420-0. 7,8-Didemethyl-8-hydroxy-5-deazariboflavin + (2S)-Lactyl-2-diphospho-5'-guanosine <=> Coenzyme F420-0 + GMP (R09398, EC 2.7.8.28). Catalysed by LPPG:FO 2-phospho-L-lactate transferase: cofD (K3U95_20440).
- 3-Aminopropanal => beta-Alanine. 3-Aminopropanal + NAD+ + H2O <=> beta-Alanine + NADH + H+ (R00904, EC 1.2.1.3). Catalysed by aldehyde dehydrogenase (NAD+): K3U95_01350, K3U95_01425, K3U95_09405, K3U95_09455, K3U95_11000, K3U95_11480, K3U95_17805, K3U95_19065, K3U95_24715.
- 8-Amino-7-(carboxyamino)nonanoate => Dethiobiotin. 8-Amino-7-(carboxyamino)nonanoate + ATP <=> Dethiobiotin + ADP + Orthophosphate (R12934, EC 6.3.3.3). Catalysed by dethiobiotin synthetase: bioD.
- L-Glutamate => gamma-L-Glutamyl-L-cysteine. ATP + L-Glutamate + L-Cysteine <=> ADP + Orthophosphate + gamma-L-Glutamyl-L-cysteine (R00894, EC 6.3.2.2). Catalysed by glutamate---cysteine ligase: egtA (K3U95_26785).
- D-Ribose 5-phosphate + D-Glyceraldehyde 3-phosphate + L-Glutamine => Pyridoxal phosphate. D-Ribose 5-phosphate + D-Glyceraldehyde 3-phosphate + L-Glutamine <=> Pyridoxal phosphate + L-Glutamate + 3 H2O + Orthophosphate (R10089, EC 4.3.3.6). Catalysed by pyridoxal 5'-phosphate synthase pdxS subunit: pdxS (K3U95_02280), pdxS (K3U95_10960); pyridoxal 5'-phosphate synthase pdxT subunit: pdxT (K3U95_10970).
- Chorismate => 4-Amino-4-deoxychorismate. Chorismate + L-Glutamine <=> 4-Amino-4-deoxychorismate + L-Glutamate (R01716, EC 2.6.1.85). Catalysed by para-aminobenzoate synthetase component II: K3U95_00085; para-aminobenzoate synthetase component I: K3U95_22710.
- 4-Amino-4-deoxychorismate => 4-Aminobenzoate. 4-Amino-4-deoxychorismate <=> 4-Aminobenzoate + Pyruvate (R05553, EC 4.1.3.38). Catalysed by 4-amino-4-deoxychorismate lyase: K3U95_24465.
- Phylloquinone => Phylloquinol. Phylloquinone + NADH + H+ <=> Phylloquinol + NAD+ (R03816, EC 1.6.5.2). Catalysed by NAD(P)H dehydrogenase (quinone): K3U95_15175, wrbA (K3U95_18355).
- Heme => Heme O. Heme + H2O + trans,trans-Farnesyl diphosphate <=> Heme O + Diphosphate (R07411, EC 2.5.1.141). Catalysed by heme o synthase: K3U95_11845.
- Heme O => Heme A. Heme O + H2O + 2 Acceptor <=> Heme A + 2 Reduced acceptor (R07412, EC 1.17.99.9). Catalysed by heme a synthase: K3U95_11870.
- GTP => 7,8-Dihydroneopterin 3'-triphosphate. GTP + H2O <=> 7,8-Dihydroneopterin 3'-triphosphate + Formate (R00424, EC 3.5.4.16). Catalysed by GTP cyclohydrolase IA: folE (K3U95_26010).
- 4-Methyl-5-(2-phosphooxyethyl)thiazole + 4-Amino-5-hydroxymethyl-2-methylpyrimidine diphosphate => Thiamin monophosphate. 4-Amino-5-hydroxymethyl-2-methylpyrimidine diphosphate + 4-Methyl-5-(2-phosphooxyethyl)thiazole <=> Diphosphate + Thiamin monophosphate (R03223, EC 2.5.1.3). Catalysed by thiamine-phosphate pyrophosphorylase: thiE.
- Menaquinone => Menaquinol. Menaquinone + H+ + NADH <=> Menaquinol + NAD+ (R02964, EC 1.6.5.2). Catalysed by NAD(P)H dehydrogenase (quinone): K3U95_15175, wrbA.
- NAD+ => NADP+. ATP + NAD+ <=> ADP + NADP+ (R00104, EC 2.7.1.23). Catalysed by NAD+ kinase: K3U95_14475.
- Dihydrofolate <=> Folate. Dihydrofolate + NAD+ <=> Folate + NADH + H+ (R02235, EC 1.5.1.3). Catalysed by dihydrofolate reductase: K3U95_17265.
- Folate => Tetrahydrofolate. Tetrahydrofolate + 2 NAD+ <=> Folate + 2 NADH + 2 H+ (R00937, EC 1.5.1.3). Catalysed by dihydrofolate reductase: K3U95_17265.
- Tetrahydrofolate <=> THF-L-glutamate. ATP + Tetrahydrofolate + L-Glutamate <=> ADP + Orthophosphate + THF-L-glutamate (R00942, EC 6.3.2.17). Catalysed by dihydrofolate synthase / folylpolyglutamate synthase: K3U95_10305.
- Folate => Tetrahydrofolate. Tetrahydrofolate + 2 NADP+ <=> Folate + 2 NADPH + 2 H+ (R00940, EC 1.5.1.3). Catalysed by dihydrofolate reductase: K3U95_17265.
- Dihydrofolate <=> Folate. Dihydrofolate + NADP+ <=> Folate + NADPH + H+ (R02236, EC 1.5.1.3). Catalysed by dihydrofolate reductase: K3U95_17265.
- Thiamine => 5-(2-Hydroxyethyl)-4-methylthiazole + 4-Amino-5-hydroxymethyl-2-methylpyrimidine. Thiamine + H2O <=> 4-Amino-5-hydroxymethyl-2-methylpyrimidine + 5-(2-Hydroxyethyl)-4-methylthiazole + H+ (R02133, EC 3.5.99.2). Catalysed by thiaminase (transcriptional activator TenA): tenA (K3U95_13345).
- 4-Amino-5-hydroxymethyl-2-methylpyrimidine => 4-Amino-2-methyl-5-(phosphooxymethyl)pyrimidine. ATP + 4-Amino-5-hydroxymethyl-2-methylpyrimidine <=> ADP + 4-Amino-2-methyl-5-(phosphooxymethyl)pyrimidine (R03471, EC 2.7.1.49). Catalysed by hydroxymethylpyrimidine/phosphomethylpyrimidine kinase: thiD.
- Enzyme N6-(dihydrolipoyl)lysine <=> Enzyme N6-(lipoyl)lysine. Enzyme N6-(dihydrolipoyl)lysine + NAD+ <=> Enzyme N6-(lipoyl)lysine + NADH + H+ (R07618, EC 1.8.1.4). Catalysed by dihydrolipoyl dehydrogenase: lpdA (K3U95_04480).
- Pyridoxal <=> Pyridoxal phosphate. ATP + Pyridoxal <=> ADP + Pyridoxal phosphate (R00174, EC 2.7.1.35). Catalysed by pyridoxine kinase: thiD (K3U95_02520).
- L-Methionine => S-Adenosyl-L-methionine. Orthophosphate + Diphosphate + S-Adenosyl-L-methionine <=> ATP + L-Methionine + H2O (R00177, EC 2.5.1.6). Catalysed by S-adenosylmethionine synthetase: metK (K3U95_02055), metK (K3U95_11560).
- Nicotinate => Nicotinate D-ribonucleotide. Nicotinate D-ribonucleotide + Diphosphate + ADP + Orthophosphate <=> Nicotinate + 5-Phospho-alpha-D-ribose 1-diphosphate + ATP + H2O + H+ (R01724, EC 6.3.4.21). Catalysed by nicotinate phosphoribosyltransferase: K3U95_08730.
- Cob(I)alamin => Cobamide coenzyme. ATP + Cob(I)alamin <=> Triphosphate + Cobamide coenzyme (R01492, EC 2.5.1.17). Catalysed by cob(I)alamin adenosyltransferase: K3U95_08625; cob(I)alamin adenosyltransferase: cobO.
- Pyridoxine <=> Pyridoxine phosphate. ATP + Pyridoxine <=> ADP + Pyridoxine phosphate (R01909, EC 2.7.1.35). Catalysed by pyridoxine kinase: thiD.
- L-Cysteine => [Enzyme]-S-sulfanylcysteine. [Enzyme]-cysteine + L-Cysteine <=> [Enzyme]-S-sulfanylcysteine + L-Alanine (R07460, EC 2.8.1.7). Catalysed by cysteine desulfurase: K3U95_18465.
- Reduced FMN => Dimethylbenzimidazole. Reduced FMN + Oxygen <=> Dimethylbenzimidazole + D-Erythrose 4-phosphate + H2O (R09083, EC 1.13.11.79). Catalysed by 5,6-dimethylbenzimidazole synthase: bluB (K3U95_25610).
- 7,8-Dihydrobiopterin => Tetrahydrobiopterin. Tetrahydrobiopterin + NADP+ <=> 7,8-Dihydrobiopterin + NADPH + H+ (R11765, EC 1.5.1.3). Catalysed by dihydrofolate reductase: K3U95_17265.
- THF-polyglutamate <=> THF-polyglutamate. ATP + THF-polyglutamate(n) + L-Glutamate <=> ADP + Orthophosphate + THF-polyglutamate(n+1) (R04241, EC 6.3.2.17). Catalysed by dihydrofolate synthase / folylpolyglutamate synthase: K3U95_10305.

Name of this pathway: Biosynthesis of cofactors - Mycolicibacterium senegalense
KEGG pathway msen01240

## Modules complete in this genome
- Adenine ribonucleotide biosynthesis, IMP => ADP,ATP (M00049)
- Pyrimidine ribonucleotide biosynthesis, UMP => UDP/UTP,CDP/CTP (M00052)
- NAD biosynthesis, aspartate => quinolinate => NAD (M00115)
- Pantothenate biosynthesis, valine/L-aspartate => pantothenate (M00119)
- Coenzyme A biosynthesis, pantothenate => CoA (M00120)
- Cobalamin biosynthesis, cobyrinate a,c-diamide => cobalamin (M00122)
- Biotin biosynthesis, pimeloyl-ACP/CoA => biotin (M00123)
- Siroheme biosynthesis, glutamyl-tRNA => siroheme (M00846)
- Lipoic acid biosynthesis, plants and bacteria, octanoyl-ACP => dihydrolipoyl-E2/H (M00881)
- Heme biosynthesis, bacteria, glutamyl-tRNA => coproporphyrin III => heme (M00926)
- Pyridoxal phosphate biosynthesis, R5P + glyceraldehyde-3P + glutamine => pyridoxal-P (M00916)
